Skeletal Muscle ['T3(81363)'] (ACabbia/tissueModels-distance): Transport, Mitochondrial
Organism: an organism or community that the file does not name
103 reactions and 27 genes.
The model file names no subsystems; reactions are grouped by the subsystem or pathway that their identifiers have in BiGG, VMH, KEGG or MetaCyc, so a group may be only a fragment of its pathway.

reaction | equation | compartment | EC | gene rule | PMID
Biosynthesis of steroids Enzyme catalyzed | 4alpha-methylzymosterol + S-adenosyl-L-homocysteine + H+ <=> S-adenosyl-L-methionine + zymosterol | endoplasmic reticulum | - | - | -
10-Formyltetrahydrofolate mitochondrial transport via diffusion | 10-formyltetrahydrofolate(2-) [cytoplasm] <=> 10-formyltetrahydrofolate(2-) [mitochondrion] | several | - | - | -
3-amino-isobutyrate transport, mitochondrial | (S)-3-aminoisobutyric acid [mitochondrion] => (S)-3-aminoisobutyric acid [cytoplasm] | several | - | - | -
4-aminobutanoate mitochondrial transport via diffusion | gamma-aminobutyric acid [cytoplasm] <=> gamma-aminobutyric acid [mitochondrion] | several | - | - | -
Acetoacetate mitochondrial transport via H+ symport | acetoacetate [cytoplasm] + H+ [cytoplasm] => acetoacetate [mitochondrion] + H+ [mitochondrion] | several | - | HGNC:10922 | -
Active transport | acetoacetate [cytoplasm] + pyruvate [mitochondrion] <=> acetoacetate [mitochondrion] + pyruvate [cytoplasm] | several | - | - | -
pyruvate mitochondrial transport via proton symport | H+ [cytoplasm] + pyruvate [cytoplasm] => H+ [mitochondrion] + pyruvate [mitochondrion] | several | - | HGNC:10922 | -
acetaldehyde mitochondrial diffusion | acetaldehyde [mitochondrion] <=> acetaldehyde [cytoplasm] | several | - | - | -
acetone mitochondrial transport via proton symport | Acetone [cytoplasm] + H+ [cytoplasm] => Acetone [mitochondrion] + H+ [mitochondrion] | several | - | HGNC:10922 | -
Free diffusion | Acetone [mitochondrion] <=> Acetone [extracellular space] | several | - | - | -
O-acetylcarnintine transport into mitochondria via diffusion | O-acetyl-L-carnitine [cytoplasm] => O-acetyl-L-carnitine [mitochondrion] | several | - | HGNC:1421 | -
acetate mitochondrial transport via proton symport | acetate [cytoplasm] + H+ [cytoplasm] <=> acetate [mitochondrion] + H+ [mitochondrion] | several | - | - | -
adenosine facilated transport in mitochondria | adenosine [cytoplasm] <=> adenosine [mitochondrion] | several | - | HGNC:11003 | -
S-Adenosyl-L-methionine reversible transport, mitochondrial | S-adenosyl-L-homocysteine [mitochondrion] + S-adenosyl-L-methionine [cytoplasm] <=> S-adenosyl-L-homocysteine [cytoplasm] + S-adenosyl-L-methionine [mitochondrion] | several | - | HGNC:20661 | -
arginine mitochondrial transport via ornithine carrier | L-argininium(1+) [cytoplasm] + H+ [mitochondrion] <=> L-argininium(1+) [mitochondrion] + H+ [cytoplasm] | several | - | HGNC:10985 or HGNC:22921 | -
L-asparagine transport, mitochondrial | L-asparagine [cytoplasm] => L-asparagine [mitochondrion] | several | - | - | -
Beta-alanine reversible mitochondrial transport (diffusion) | beta-alanine [cytoplasm] <=> beta-alanine [mitochondrion] | several | - | - | -
(R)-3-Hydroxybutanoate mitochondrial transport via H+ symport | (R)-3-hydroxybutyrate [cytoplasm] + H+ [cytoplasm] <=> (R)-3-hydroxybutyrate [mitochondrion] + H+ [mitochondrion] | several | - | - | -
Biotin reversible transport via proton symport, mitochondria | biotinate [cytoplasm] + H+ [cytoplasm] <=> biotinate [mitochondrion] + H+ [mitochondrion] | several | - | HGNC:10922 | -
Butyrate mitochondrial transport via proton symport, reversible | butyrate [cytoplasm] + H+ [cytoplasm] <=> butyrate [mitochondrion] + H+ [mitochondrion] | several | - | HGNC:10922 | -
intracellular transport | CDP-diacylglycerol(2-) [cytoplasm] <=> CDP-diacylglycerol(2-) [mitochondrion] | several | - | - | -
choline transport via diffusion (cytosol to mitochondria) | choline [cytoplasm] <=> choline [mitochondrion] | several | - | - | -
cholesterol intracellular transport | cholesterol [endoplasmic reticulum] <=> cholesterol [mitochondrion] | several | - | - | -
CO2 transport (diffusion), mitochondrial | CO2 [cytoplasm] <=> CO2 [mitochondrion] | several | - | - | -
cytidine facilated transport in mitochondria | cytidine [cytoplasm] <=> cytidine [mitochondrion] | several | - | HGNC:11003 | -
lipid, flip-flop intracellular transport | all trans Decaprenyl diphosphate [cytoplasm] <=> all trans Decaprenyl diphosphate [mitochondrion] | several | - | - | -
deoyguanosine transport in mitochondria | 2'-deoxyguanosine [cytoplasm] <=> 2'-deoxyguanosine [mitochondrion] | several | - | - | -
dihydrofolate reversible mitochondrial transport | dihydrofolate(2-) [cytoplasm] <=> dihydrofolate(2-) [mitochondrion] | several | - | - | -
D-lactate transport, mitochondrial | H+ [cytoplasm] + (R)-lactate [cytoplasm] <=> H+ [mitochondrion] + (R)-lactate [mitochondrion] | several | - | HGNC:10922 | -
dCDP transport via ATP antiport | ATP(4-) [mitochondrion] + dCDP(3-) [cytoplasm] => ATP(4-) [cytoplasm] + dCDP(3-) [mitochondrion] | several | - | HGNC:14409 | -
phosphatidylethanolamine flippase | ATP(4-) [cytoplasm] + H2O [cytoplasm] + phosphatidylethanolamine [cytoplasm] => ADP(3-) [cytoplasm] + H+ [cytoplasm] + phosphatidylethanolamine [mitochondrion] + phosphate [cytoplasm] | several | - | HGNC:13531 or HGNC:13542 | -
ADP/ATP transporter, mitochondrial | ADP(3-) [cytoplasm] + ATP(4-) [mitochondrion] => ADP(3-) [mitochondrion] + ATP(4-) [cytoplasm] | several | 2.7.4.6 | HGNC:10990 or HGNC:10991 or HGNC:10992 | -
dCDP transport via ADP antiport | ADP(3-) [mitochondrion] + dCDP(3-) [cytoplasm] => ADP(3-) [cytoplasm] + dCDP(3-) [mitochondrion] | several | - | HGNC:14409 | -
phosphatidylserine flippase | ATP(4-) [cytoplasm] + H2O [cytoplasm] + phosphatidyl-L-serine(1-) [cytoplasm] => ADP(3-) [cytoplasm] + H+ [cytoplasm] + phosphate [cytoplasm] + phosphatidyl-L-serine(1-) [mitochondrion] | several | - | HGNC:13531 or HGNC:13542 | -
phosphatidylethanolamine scramblase | phosphatidylethanolamine [cytoplasm] <=> phosphatidylethanolamine [mitochondrion] | several | - | - | -
iron (II) transport | iron(2+) [cytoplasm] + H+ [cytoplasm] => iron(2+) [mitochondrion] + H+ [mitochondrion] | several | - | - | -
Fumarate:sulfite antiport, mitochondrial | fumarate(2-) [cytoplasm] + hydrogensulfite [mitochondrion] <=> fumarate(2-) [mitochondrion] + hydrogensulfite [cytoplasm] | several | - | HGNC:10980 | -
Fumarate:sulfate antiport, mitochondrial | fumarate(2-) [cytoplasm] + sulfate [mitochondrion] <=> fumarate(2-) [mitochondrion] + sulfate [cytoplasm] | several | - | HGNC:10980 | -
fumarate transport, mitochondrial | fumarate(2-) [cytoplasm] + phosphate [mitochondrion] <=> fumarate(2-) [mitochondrion] + phosphate [cytoplasm] | several | - | HGNC:10980 | -
Mitochondrial Carrier (MC) TCDB:2.A.29.2.2 | fumarate(2-) [cytoplasm] + (S)-malate(2-) [mitochondrion] <=> fumarate(2-) [mitochondrion] + (S)-malate(2-) [cytoplasm] | several | - | - | -
alpha-ketoglutarate/malate transporter | 2-oxoglutarate(2-) [mitochondrion] + (S)-malate(2-) [cytoplasm] <=> 2-oxoglutarate(2-) [cytoplasm] + (S)-malate(2-) [mitochondrion] | several | - | HGNC:10980 or HGNC:10981 | -
Mitochondrial Carrier (MC) TCDB:2.A.29.2.7 | 2-oxoglutarate(2-) [cytoplasm] + phosphate [mitochondrion] => 2-oxoglutarate(2-) [mitochondrion] + phosphate [cytoplasm] | several | - | HGNC:10980 | -
Mitochondrial Carrier (MC) TCDB:2.A.29.2.1 | 2-oxoglutarate(2-) [mitochondrion] + glutathionate(1-) [cytoplasm] <=> 2-oxoglutarate(2-) [cytoplasm] + glutathionate(1-) [mitochondrion] | several | - | HGNC:10981 | -
Mitochondrial Carrier (MC) TCDB:2.A.29.2.7 | glutathionate(1-) [cytoplasm] + phosphate [mitochondrion] <=> glutathionate(1-) [mitochondrion] + phosphate [cytoplasm] | several | - | HGNC:10980 | -
Malate:sulfite antiport, mitochondrial | (S)-malate(2-) [cytoplasm] + hydrogensulfite [mitochondrion] <=> (S)-malate(2-) [mitochondrion] + hydrogensulfite [cytoplasm] | several | - | HGNC:10980 | -
malate transport, mitochondrial | (S)-malate(2-) [cytoplasm] + phosphate [mitochondrion] <=> (S)-malate(2-) [mitochondrion] + phosphate [cytoplasm] | several | - | HGNC:10980 | -
Mitochondrial Carrier (MC) TCDB:2.A.29.2.2 | hydrogensulfite [mitochondrion] + succinate(2-) [cytoplasm] <=> hydrogensulfite [cytoplasm] + succinate(2-) [mitochondrion] | several | - | HGNC:10980 | -
Mitochondrial Carrier (MC) TCDB:2.A.29.2.2 | malonic acid [cytoplasm] + hydrogensulfite [mitochondrion] <=> malonic acid [mitochondrion] + hydrogensulfite [cytoplasm] | several | - | HGNC:10980 | -
Mitochondrial Carrier (MC) TCDB:2.A.29.2.2 | malonic acid [cytoplasm] + sulfate [mitochondrion] <=> malonic acid [mitochondrion] + sulfate [cytoplasm] | several | - | HGNC:10980 | -
Mitochondrial Carrier (MC) TCDB:2.A.29.2.2 | sulfate [mitochondrion] + succinate(2-) [cytoplasm] <=> sulfate [cytoplasm] + succinate(2-) [mitochondrion] | several | - | HGNC:10980 | -
L-glutamine transport via electroneutral transporter | L-glutamine [cytoplasm] => L-glutamine [mitochondrion] | several | - | - | -
glycerol transport | glycerol [cytoplasm] <=> glycerol [mitochondrion] | several | - | - | -
glycine passive transport to mitochondria | glycine [cytoplasm] <=> glycine [mitochondrion] | several | - | - | -
guanosine facilated transport in mitochondria | guanosine [cytoplasm] <=> guanosine [mitochondrion] | several | - | HGNC:11003 | -
hydrogen peroxide mitochondrial transport | hydrogen peroxide [cytoplasm] => hydrogen peroxide [mitochondrion] | several | - | - | -
H2O transport, mitochondrial | H2O [cytoplasm] <=> H2O [mitochondrion] | several | - | HGNC:642 | -
Hydroxymethylglutaryl-CoA reversible mitochondrial transport | (3S)-3-hydroxy-3-methylglutaryl-CoA [cytoplasm] <=> (3S)-3-hydroxy-3-methylglutaryl-CoA [mitochondrion] | several | - | - | -
Uncoupling protein | H+ [mitochondrial intermembrane space] => H+ [mitochondrion] | several | - | HGNC:10984 or HGNC:12517 or HGNC:12518 or HGNC:12519 or HGNC:21065 | -
inosine facilated transport in mitochondria | inosine [cytoplasm] <=> inosine [mitochondrion] | several | - | HGNC:11003 | -
leucine mitochondrial transport | L-leucine [cytoplasm] <=> L-leucine [mitochondrion] | several | - | - | -
N-acetyl-L-aspartate transport (mitochondria to cytosol) | N-acetyl-L-aspartate(2-) [mitochondrion] => N-acetyl-L-aspartate(2-) [cytoplasm] | several | - | - | -
superoxide anion transport via diffusion (mitochondria) | superoxide [cytoplasm] <=> superoxide [mitochondrion] | several | - | - | -
O2 transport (diffusion) | dioxygen [cytoplasm] <=> dioxygen [mitochondrion] | several | - | - | -
octanoyl(n-C8:0)-CoA transport | octanoyl-CoA(4-) [cytoplasm] => octanoyl-CoA(4-) [mitochondrion] | several | - | - | -
ornithine mitochondrial transport via proton antiport | H+ [cytoplasm] + ornithine [mitochondrion] => H+ [mitochondrion] + ornithine [cytoplasm] | several | - | HGNC:10985 or HGNC:22921 | -
Mitochondrial Carrier (MC) TCDB:2.A.29.19.1 | L-citrulline [cytoplasm] + ornithine [mitochondrion] <=> L-citrulline [mitochondrion] + ornithine [cytoplasm] | several | - | HGNC:22921 | -
citrulline mitochondrial transport via proton antiport | L-citrulline [mitochondrion] <=> L-citrulline [cytoplasm] | several | - | HGNC:22921 or HGNC:10985 | -
Heme transport to cytosol | ferroheme b [mitochondrion] <=> ferroheme b [cytoplasm] | several | - | - | -
phosphate transporter, mitochondrial | H+ [cytoplasm] + phosphate [cytoplasm] => H+ [mitochondrion] + phosphate [mitochondrion] | several | - | HGNC:10989 | -
L-proline transport, mitochondrial | L-proline [cytoplasm] <=> L-proline [mitochondrion] | several | - | - | -
Facilitated diffusion | L-glutamate(1-) [mitochondrion] + L-proline [cytoplasm] <=> L-glutamate(1-) [cytoplasm] + L-proline [mitochondrion] | several | - | - | -
aspartate-glutamate mitochondrial shuttle | L-aspartate(1-) [mitochondrion] + L-glutamate(1-) [cytoplasm] + H+ [mitochondrial intermembrane space] => L-aspartate(1-) [cytoplasm] + L-glutamate(1-) [mitochondrion] + H+ [mitochondrion] | several | - | HGNC:10982 or HGNC:10983 | -
cysteinesulfinate-aspartate mitochondrial shuttle | 3-sulfino-L-alanine(1-) [mitochondrion] + L-aspartate(1-) [cytoplasm] <=> 3-sulfino-L-alanine(1-) [cytoplasm] + L-aspartate(1-) [mitochondrion] | several | - | HGNC:10982 or HGNC:10983 | -
L-glutamate reversible transport via proton symport, mitochondrial | L-glutamate(1-) [cytoplasm] + H+ [cytoplasm] => L-glutamate(1-) [mitochondrion] + H+ [mitochondrion] | several | - | HGNC:10982 or HGNC:10983 or HGNC:10988 or HGNC:19954 | -
5,6,7,8-Tetrahydrofolate transport, diffusion, mitochondrial | (6S)-5,6,7,8-tetrahydrofolate(2-) [cytoplasm] <=> (6S)-5,6,7,8-tetrahydrofolate(2-) [mitochondrion] | several | - | - | -
thymd transport | thymidine [cytoplasm] <=> thymidine [mitochondrion] | several | - | HGNC:11003 | -
uridine facilated transport in mitochondria | uridine [cytoplasm] <=> uridine [mitochondrion] | several | - | HGNC:11003 | -
Valine reversible mitochondrial transport | L-valine [cytoplasm] <=> L-valine [mitochondrion] | several | - | - | -
27 hydroxy cholesterol transport | 26-hydroxycholesterol [endoplasmic reticulum] <=> 26-hydroxycholesterol [mitochondrion] | several | - | - | -
lipid, flip-flop intracellular transport | 5beta-cholestane-3alpha,7alpha,12alpha-triol [cytoplasm] <=> 5beta-cholestane-3alpha,7alpha,12alpha-triol [mitochondrion] | several | - | - | -
Mitochondrial Carrier (MC) TCDB:2.A.29.21.1 | GDP(3-) [mitochondrion] + GTP(4-) [cytoplasm] <=> GDP(3-) [cytoplasm] + GTP(4-) [mitochondrion] | several | - | HGNC:10992 | -
Active transport | 1,4-butanediammonium [mitochondrion] <=> 1,4-butanediammonium [cytoplasm] | several | - | - | -
Postulated transport reaction | 3-phosphonato-D-glycerate(3-) [mitochondrion] => 3-phosphonato-D-glycerate(3-) [cytoplasm] | several | - | - | -
Facilitated diffusion | dGMP(2-) [mitochondrion] => dGMP(2-) [cytoplasm] | several | - | - | -
Facilitated diffusion | folic acid [cytoplasm] => folic acid [mitochondrion] | several | - | - | -
Facilitated diffusion | pantetheine [mitochondrion] <=> pantetheine [cytoplasm] | several | - | - | -
Postulated transport reaction | 5beta-cholestane-3alpha,7alpha,26-triol [mitochondrion] <=> 5beta-cholestane-3alpha,7alpha,26-triol [cytoplasm] | several | - | - | -
Vesicular transport | L-tyrosine [cytoplasm] => L-tyrosine [mitochondrion] | several | - | - | -
Facilitated diffusion | dTMP(2-) [cytoplasm] <=> dTMP(2-) [mitochondrion] | several | - | - | -
Mitochondrial Carrier (MC) TCDB:2.A.29.19.1 | H+ [cytoplasm] + L-lysinium(1+) [cytoplasm] + ornithine [mitochondrion] => H+ [mitochondrion] + L-lysinium(1+) [mitochondrion] + ornithine [cytoplasm] | several | - | HGNC:22921 | -
Mitochondrial Carrier (MC) TCDB:2.A.29.19.1 | L-argininium(1+) [cytoplasm] + H+ [cytoplasm] + ornithine [mitochondrion] => L-argininium(1+) [mitochondrion] + H+ [mitochondrion] + ornithine [cytoplasm] | several | - | HGNC:22921 | -
Major Facilitator(MFS) TCDB:2.A.1.4.7 | sn-glycerol 3-phosphate(2-) [cytoplasm] + phosphate [mitochondrion] => sn-glycerol 3-phosphate(2-) [mitochondrion] + phosphate [cytoplasm] | several | - | HGNC:11024 | -
transport of bytyrylcarnitine into mitochondrial matrix | O-butanoylcarnitine [cytoplasm] <=> O-butanoylcarnitine [mitochondrion] | several | - | HGNC:1421 | -
transport of 3aib_D into mitochondria | (R)-3-aminoisobutyric acid [cytoplasm] <=> (R)-3-aminoisobutyric acid [mitochondrion] | several | - | - | -
diphopshate transporter, mitochondrial | diphosphate(3-) [cytoplasm] <=> diphosphate(3-) [mitochondrion] | several | - | - | -
transport of ubiquinol into cytosol | ubiquinol-10 [mitochondrion] <=> ubiquinol-10 [cytoplasm] | several | - | - | -
L-carnitine transport out of mitochondria via diffusion | (R)-carnitine [mitochondrion] => (R)-carnitine [cytoplasm] | several | - | HGNC:1421 | -
Facilitated diffusion | O-malonylcarnitine [mitochondrion] + (R)-carnitine [cytoplasm] <=> O-malonylcarnitine [cytoplasm] + (R)-carnitine [mitochondrion] | several | - | - | -
Mitochondrial Carrier (MC) TCDB:2.A.29.8.3 | O-octanoyl-L-carnitine [cytoplasm] + (R)-carnitine [mitochondrion] => O-octanoyl-L-carnitine [mitochondrion] + (R)-carnitine [cytoplasm] | several | - | HGNC:1421 | -
Mitochondrial Carrier (MC) TCDB:2.A.29.8.3 | (R)-carnitine [mitochondrion] + O-propanoylcarnitine [cytoplasm] => (R)-carnitine [cytoplasm] + O-propanoylcarnitine [mitochondrion] | several | - | HGNC:1421 | -
Mitochondrial Carrier (MC) TCDB:2.A.29.8.3 | O-butanoylcarnitine [cytoplasm] + (R)-carnitine [mitochondrion] => O-butanoylcarnitine [mitochondrion] + (R)-carnitine [cytoplasm] | several | - | HGNC:1421 | -
TCDB:2.A.1.13.5 TCDB:2.A.1.13.1 | 2-oxobutanoate [cytoplasm] + H+ [cytoplasm] => 2-oxobutanoate [mitochondrion] + H+ [mitochondrion] | several | - | HGNC:10922 or HGNC:10928 | -
TCDB:2.A.1.13.5 TCDB:2.A.1.13.1 | 2-oxobutanoate [mitochondrion] + H+ [cytoplasm] => 2-oxobutanoate [cytoplasm] + H+ [mitochondrion] | several | - | HGNC:10922 or HGNC:10928 | -

Genes: HGNC:10982, HGNC:10983, HGNC:10922, HGNC:1421, HGNC:11003, HGNC:10980, HGNC:10981, HGNC:20661, HGNC:10985, HGNC:22921, HGNC:10990, HGNC:10991, HGNC:10992, HGNC:14409, HGNC:10988, HGNC:19954, HGNC:642, HGNC:10984, HGNC:12517, HGNC:12518, HGNC:12519, HGNC:21065, HGNC:13531, HGNC:13542, HGNC:10989, HGNC:10928, HGNC:11024